Path2Models BMID000000142629: Lipoic acid metabolism
Organism: Lactococcus lactis subsp. lactis IO-1
2 reactions and 1 gene.
The model assigns no subsystems; reactions are grouped by the KEGG pathway of their KEGG reaction, so a group may be only a fragment of its pathway. Arrows are two-way because the pipeline did not curate directions.

reaction | equation | compartment | EC | gene rule | PMID
MNXR60509_i: R07771 | AMP + a [lipoyl-carrier protein] N6-lipoyl-L-lysine <=> lipoyl-AMP(1-) + apoprotein | intracellular | 2.7.7.63 | lilo_0037 | -
MNXR8719_i: ATP:lipoate adenylyltransferase | H(+) + lipoate + ATP <=> diphosphate(3-) + lipoyl-AMP(1-) | intracellular | 2.7.7.63 | lilo_0037 | -